AGORA2 Lactobacillus plantarum UCMA 3037: Vitamin B2 metabolism
Organism: Lactobacillus plantarum UCMA 3037
13 reactions and 20 genes.
Reactions are grouped by the subsystem they have in other AGORA2 strains.

1. 3,4-Dihydroxy-2-butanone-4-phosphate synthase (DB4PS), EC 4.1.99.12
   D-ribulose 5-phosphate(2-) -> 3,4-dihydroxy-2-butanone 4-phosphate + Formate + H+  (cytoplasm)
   Genes: 1284223.3.666_6.peg

2. riboflavin synthase (RBFSa), EC 2.5.1.9
   4-(1-D-Ribitylamino)-5-aminouracil + 3,4-dihydroxy-2-butanone 4-phosphate -> 6,7-Dimethyl-8-(1-D-ribityl)lumazine + 2 H2O + phosphate  (cytoplasm)
   Genes: 1284223.3.665_8.peg

3. riboflavin synthase (RBFSb), EC 2.5.1.9
   2 6,7-Dimethyl-8-(1-D-ribityl)lumazine -> 4-(1-D-Ribitylamino)-5-aminouracil + Riboflavin  (cytoplasm)
   Genes: 1284223.3.667_10.peg

4. Riboflavin Kinase (RBFK), EC 2.7.1.26
   ATP + Riboflavin -> ADP + FMN + H+  (cytoplasm)
   Genes: 1284223.3."1636_17_19.peg or 1284223.3.1969_17_19".peg

5. FMN Adenylyltransferase (FMNAT), EC 2.7.7.2
   ATP + FMN + H+ -> FAD + Diphosphate  (cytoplasm)
   Genes: 1284223.3."1636_17_19.peg or 1284223.3.1969_17_19".peg

6. FMN reductase (FMNRx), EC 1.5.1.29
   FMN + H+ + NADH -> Reduced FMN + NAD+  (cytoplasm)
   Genes: WP_003644728.1 or C7M33_RS04610 [WP_003642469.1] or WP_003646320.1 or C7M33_RS02555 [WP_003642583.1] or C7M33_RS12270 [WP_003643097.1]

7. diaminohydroxyphosphoribosylaminopryrimidine deaminase (25drapp) (DHPPDA2), EC 3.5.4.26
   2,5-Diamino-6-(ribosylamino)-4-(3H)-pyrimidinone 5-phosphate + H2O + H+ -> 5-Amino-6-(5-phosphoribosylamino)uracil + Ammonium  (cytoplasm)
   Genes: 1284223.3.668_2_5.peg

8. 5-amino-6-(5-phosphoribosylamino)uracil reductase (APRAUR), EC 1.1.1.193
   5-Amino-6-(5-phosphoribosylamino)uracil + H+ + NADPH -> 5-Amino-6-(5-phosphoribitylamino)uracil + NADP+  (cytoplasm)
   Genes: 1284223.3.668_2_5.peg

9. pyrimidine phosphatase (PMDPHT), EC 3.1.3.-
   5-Amino-6-(5-phosphoribitylamino)uracil + H2O -> 4-(1-D-Ribitylamino)-5-aminouracil + phosphate  (cytoplasm)

10. Ferroxidase (FERO), EC 1.16.3.1
   4 Fe2+ + 4 H+ + O2 -> 4 Fe3+ + 2 H2O  (cytoplasm)
   Genes: H073_RS06470 or H073_RS04410

11. GTP cyclohydrolase II (GTPCII), EC 3.5.4.25
   GTP + 3 H2O -> 2,5-Diamino-6-hydroxy-4-(5-phosphoribosylamino)-pyrimidine + Formate + 2 H+ + Diphosphate  (cytoplasm)
   Genes: 1284223.3.666_6.peg

12. diaminohydroxyphosphoribosylaminopyrimidine deaminase (DHPPDA), EC 3.5.4.26
   2,5-Diamino-6-hydroxy-4-(5-phosphoribosylamino)-pyrimidine + H2O + H+ -> 5-Amino-6-(5-phosphoribosylamino)uracil + Ammonium  (cytoplasm)
   Genes: H073_RS03260 and H073_RS03260

13. GTP diphosphokinase (GTPDPK), EC 2.7.6.5
   ATP + GTP -> AMP + Guanosine 3-diphosphate 5-triphosphate + H+  (cytoplasm)
   Genes: H073_RS09780 or C7M33_RS07600 [WP_003641867.1] or C7M33_RS00715 [WP_003640879.1] or C7M33_RS14705 [WP_003640696.1] or H073_RS09295 or H073_RS13045

Genes: 1284223.3.668_2_5.peg, 1284223.3.666_6.peg, H073_RS03260, H073_RS06470, H073_RS04410, 1284223.3."1636_17_19.peg, 1284223.3.1969_17_19".peg, WP_003644728.1, C7M33_RS04610, WP_003646320.1, C7M33_RS02555, C7M33_RS12270, H073_RS09780, C7M33_RS07600, C7M33_RS00715, C7M33_RS14705, H073_RS09295, H073_RS13045, 1284223.3.665_8.peg, 1284223.3.667_10.peg